v4.1.2 (Halion1/dFBA-Y.lipo): genome-scale metabolic model of Yarrowia lipolytica
File yalinewpathways.xml in the GitHub repository Halion1/dFBA-Y.lipo.

The model has 1938 reactions, 1683 metabolites and 850 genes. Metabolites by compartment: cytoplasm 582, mitochondrion 286, extracellular 167, peroxisome 124, endoplasmic reticulum membrane 103, endoplasmic reticulum 89, lipid particle 79, Golgi 71, cell envelope 49, nucleus 46, mitochondrial membrane 36, vacuole 18, vacuolar membrane 17, Golgi membrane 16.

Subsystems (reactions, genes):
- Reactions with no subsystem: 671, 183
- Biosynthesis of secondary metabolites: 401, 246
- Biosynthesis of antibiotics: 279, 200
- Exchange and demand reactions: 159, 0
- Biosynthesis of amino acids: 138, 97
- Fatty acid metabolism: 106, 33
- Carbon metabolism: 102, 98
- Purine metabolism: 85, 52
- Peroxisome: 83, 24
- Fatty acid degradation: 81, 25
- Sphingolipid metabolism: 80, 10
- Biosynthesis of unsaturated fatty acids: 79, 17
- Pyrimidine metabolism: 77, 29
- Gluconeogenesis: 68, 49
- Glycolysis: 68, 49
- Valine, leucine and isoleucine degradation: 55, 26
- 2-Oxocarboxylic acid metabolism: 54, 30
- Cysteine and methionine metabolism: 52, 35
- Inositol phosphate metabolism: 51, 18
- Pyruvate metabolism: 50, 47
- Glycerophospholipid metabolism: 46, 30
- Glycine, serine and threonine metabolism: 42, 33
- Fatty acid elongation: 42, 7
- Terpenoid backbone biosynthesis: 36, 15
- Aminoacyl-tRNA biosynthesis: 36, 35
- Phenylalanine, tyrosine and tryptophan biosynthesis: 35, 20
- Glyoxylate and dicarboxylate metabolism: 35, 41
- Arginine and proline metabolism: 33, 19
- Tyrosine metabolism: 33, 18
- Citrate cycle (TCA cycle): 33, 31
- Fatty acid biosynthesis: 32, 15
- Glycerolipid metabolism: 31, 29
- Alanine, aspartate and glutamate metabolism: 30, 21
- Nicotinate and nicotinamide metabolism: 30, 20
- One carbon pool by folate: 29, 17
- Pantothenate and CoA biosynthesis: 25, 17
- Tryptophan metabolism: 25, 24
- Phosphatidylinositol signaling system: 25, 8
- Steroid biosynthesis: 25, 19
- Propanoate metabolism: 23, 28
- Amino sugar and nucleotide sugar metabolism: 23, 26
- Glutathione metabolism: 23, 21
- Valine, leucine and isoleucine biosynthesis: 22, 11
- Arginine biosynthesis: 22, 15
- Pentose phosphate pathway: 21, 20
- Histidine metabolism: 20, 11
- Starch and sucrose metabolism: 19, 26
- Phenylalanine metabolism: 19, 12
- beta-Alanine metabolism: 19, 11
- Fructose and mannose metabolism: 19, 15
- Lysine degradation: 18, 18
- Sulfur metabolism: 16, 35
- Lysine biosynthesis: 16, 13
- Oxidative phosphorylation: 16, 64
- Autophagy - yeast: 15, 6
- Pentose and glucuronate interconversions: 15, 23
- Porphyrin and chlorophyll metabolism: 14, 13
- Thiamine metabolism: 13, 7
- Galactose metabolism: 13, 10
- Model specific: 12, 0
- Riboflavin metabolism: 12, 9
- Folate biosynthesis: 12, 8
- Alkane metabolism: 12, 13
- Selenocompound metabolism: 11, 11
- Biotin metabolism: 11, 12
- Ubiquinone and other terpenoid-quinone biosynthesis: 10, 11
- ABC transporters: 10, 2
- Butanoate metabolism: 9, 8
- Vitamin B6 metabolism: 8, 4
- Glycosylphosphatidylinositol (GPI)-anchor biosynthesis: 7, 9
- Transport, ER membrane to vacuolar membrane: 7, 0
- Transport, ER membrane to cell envelope: 7, 0
- Transport, extracellular: 7, 2
- MAPK signaling pathway - yeast: 6, 15
- Synthesis and degradation of ketone bodies: 6, 5
- Transport, ER membrane to lipid particle: 6, 0
- Longevity regulating pathway - multiple species: 5, 7
- Meiosis - yeast: 5, 4
- Transport, ER membrane to Golgi membrane: 5, 0
- Nitrogen metabolism: 4, 4
- Transport, ER membrane to mitochondrial membrane: 4, 0
- C5-Branched dibasic acid metabolism: 3, 3
- Monobactam biosynthesis: 3, 3
- N-Glycan biosynthesis: 3, 3
- RNA degradation: 3, 2
- Taurine and hypotaurine metabolism: 3, 3
- Sesquiterpenoid and triterpenoid biosynthesis: 3, 2
- Transport, ER membrane: 3, 0
- Transport, lipid particle: 3, 0
- Atrazine degradation: 2, 3
- Other types of O-glycan biosynthesis: 2, 7
- Various types of N-glycan biosynthesis: 2, 5
- Phosphonate and phosphinate metabolism: 2, 2
- Carbapenem biosynthesis: 2, 2
- Phagosome: 2, 13
- AGE-RAGE signaling pathway in diabetic complications: 2, 1
- Transport, envelope: 2, 0
- Transport, nucleus: 2, 0
- Transport, mitochondrial membrane: 2, 0
- Transport, peroxisome: 2, 3
- Cell cycle - yeast: 1, 1
- Mannose type O-glycan biosynthesis: 1, 3
- Sulfur relay system: 1, 2
- Transport, vacuolar membrane: 1, 0
- Transport, ER membrane to nucleus: 1, 0
- Transport, mitochondrion: 1, 0

Biomass reaction Biomass production: 0.0757 AMP + 86.7881 ATP + 0.4068 chitin + 0.0578 CMP + 0.0383 dAMP + 0.0377 dCMP + 0.0377 dGMP + 0.0383 dTMP + 0.093 GMP + 0.0032 trehalose + 0.0623 UMP + 0.4415 (1-3)-beta-D-glucan + 0.1104 mannan + protein + lipids => 86.7881 ADP + 86.7881 phosphate + biomass